Path2Models BMID000000140716: Valine, leucine and isoleucine biosynthesis
Organism: Synechocystis sp. PCC 6803 substr. PCC-N
24 reactions and 24 genes.
The model assigns no subsystems; reactions are grouped by the KEGG pathway of their KEGG reaction, so a group may be only a fragment of its pathway. Arrows are two-way because the pipeline did not curate directions.

1. R03898 (MNXR15483_i), EC 4.2.1.35
   H2O + citraconate(2-) <=> D-erythro-3-methylmalate(2-)  (intracellular)
   Genes: SYNPCCN_1722 or SYNPCCN_3030
   KEGG R03898

2. (2R,3S)-3-methylmalate:NAD+ oxidoreductase (MNXR14719_i), EC 1.1.1.85, 1.1.1.n5
   NADH(2-) + CO(2) + 2-oxobutanoate <=> D-erythro-3-methylmalate(2-) + NAD(+)  (intracellular)
   Genes: SYNPCCN_1451
   KEGG R00994

3. 3-Isopropylmalate:NAD+ oxidoreductase (MNXR3132_i), EC 1.1.1.85
   H(+) + NADH(2-) + (2S)-2-isopropyl-3-oxosuccinate(2-) <=> NAD(+) + (2R,3S)-3-isopropylmalate(2-)  (intracellular)
   Genes: SYNPCCN_1451 or MetaCyc_GJOT_1469_MONOMER
   KEGG R04426

4. 3-Isopropylmalate hydro-lyase (MNXR3133_i), EC 4.2.1.33
   (2R,3S)-3-isopropylmalate(2-) <=> 2-isopropylmaleate(2-) + H2O  (intracellular)
   Genes: SYNPCCN_1722 or SYNPCCN_3030 or MetaCyc_GJOT_1746_MONOMER or MetaCyc_GJOT_3089_MONOMER
   KEGG R04001

5. 2-Isopropylmalate hydro-lyase (MNXR3134_i), EC 4.2.1.33
   (2S)-2-isopropylmalate(2-) <=> 2-isopropylmaleate(2-) + H2O  (intracellular)
   Genes: SYNPCCN_1722 or SYNPCCN_3030 or MetaCyc_GJOT_1746_MONOMER or MetaCyc_GJOT_3089_MONOMER
   KEGG R03968

6. L-leucine:NAD+ oxidoreductase (deaminating) (MNXR5732_i), EC 1.4.1.9
   H(+) + NADH(2-) + NH4(+) + 4-methyl-2-oxopentanoate <=> L-leucine zwitterion + H2O + NAD(+)  (intracellular)
   Genes: SYNPCCN_2827
   KEGG R01088

7. L-Leucine:2-oxoglutarate aminotransferase (MNXR31792_i), EC 2.6.1.42, 2.6.1.6, 2.6.1.67
   4-methyl-2-oxopentanoate + L-glutamate <=> L-leucine zwitterion + 2-oxoglutarate  (intracellular)
   Genes: SYNPCCN_2827 or MetaCyc_GJOT_2875_MONOMER
   KEGG R01090

8. L-Valine:2-oxoglutarate aminotransferase (MNXR32586_i), EC 2.6.1.42, 2.6.1.6
   3-methyl-2-oxobutanoate + L-glutamate <=> L-valine zwitterion + 2-oxoglutarate  (intracellular)
   Genes: SYNPCCN_2827 or MetaCyc_GJOT_2875_MONOMER
   KEGG R01214

9. L-Isoleucine:2-oxoglutarate aminotransferase (MNXR31743_i), EC 2.6.1.42, 2.6.1.67
   2-oxoglutarate + L-isoleucine zwitterion <=> (S)-3-methyl-2-oxovalerate + L-glutamate  (intracellular)
   Genes: SYNPCCN_2827 or MetaCyc_GJOT_2875_MONOMER
   KEGG R02199

10. (R)-2,3-Dihydroxy-3-methylpentanoate hydro-lyase (MNXR1536_i), EC 4.2.1.9
   H2O + (S)-3-methyl-2-oxovalerate <=> (2R,3R)-2,3-dihydroxy-3-methylpentanoate  (intracellular)
   Genes: SYNPCCN_3099 or MetaCyc_GJOT_3158_MONOMER
   KEGG R05070

11. (R)-2,3-Dihydroxy-3-methylpentanoate:NADP+ oxidoreductase (isomerizing) (MNXR15892_i), EC 1.1.1.86
   H(+) + (R)-3-hydroxy-3-methyl-2-oxopentanoate + NADPH <=> (2R,3R)-2,3-dihydroxy-3-methylpentanoate + NADP(+)  (intracellular)
   Genes: SYNPCCN_2960
   KEGG R05068

12. (R)-2,3-Dihydroxy-3-methylbutanoate:NADP+ oxidoreductase (isomerizing) (MNXR15675_i), EC 1.1.1.86
   H(+) + 3-hydroxy-3-methyl-2-oxobutanoate + NADPH <=> NADP(+) + 2,3-dihydroxy-3-methylbutanoate  (intracellular)
   Genes: SYNPCCN_2960
   KEGG R04440

13. 2,3-Dihydroxy-3-methylbutanoate hydro-lyase (MNXR1535_i), EC 4.2.1.9
   2,3-dihydroxy-3-methylbutanoate <=> H2O + 3-methyl-2-oxobutanoate  (intracellular)
   Genes: SYNPCCN_3099 or MetaCyc_GJOT_3158_MONOMER
   KEGG R01209, R04441

14. acetyl-CoA:3-methyl-2-oxobutanoate C-acetyltransferase (thioester-hydrolysing, carboxymethyl-forming) (MNXR3135_i), EC 2.3.3.13, 4.1.3.12
   H2O + acetyl-CoA(4-) + 3-methyl-2-oxobutanoate <=> H(+) + CoA + (2S)-2-isopropylmalate(2-)  (intracellular)
   Genes: SYNPCCN_1787 or SYNPCCN_2114 or MetaCyc_GJOT_1811_MONOMER or MetaCyc_GJOT_2146_MONOMER
   KEGG R01213

15. L-Valine:pyruvate aminotransferase (MNXR5342_i), EC 2.6.1.66
   3-methyl-2-oxobutanoate + L-alanine zwitterion <=> L-valine zwitterion + pyruvate  (intracellular)
   Genes: SYNPCCN_2827 or MetaCyc_GJOT_3318_MONOMER
   KEGG R01215

16. pyruvate:2-oxobutanoate acetaldehydetransferase (decarboxylating) (MNXR385_i), EC 2.2.1.6, 4.1.3.18
   H(+) + 2-oxobutanoate + pyruvate <=> (S)-2-hydroxy-2-ethyl-3-oxobutanoate + CO(2)  (intracellular)
   Genes: SYNPCCN_1400 or SYNPCCN_1407 or SYNPCCN_2310 or MetaCyc_GJOT_1425_MONOMER or MetaCyc_GJOT_1417_MONOMER or MetaCyc_GJOT_2352_MONOMER
   KEGG R08648

17. (S)-2-Aceto-2-hydroxybutanoate:NADP+ oxidoreductase (isomerizing) (MNXR15893_i), EC 1.1.1.86, 5.4.99.3
   (S)-2-hydroxy-2-ethyl-3-oxobutanoate <=> (R)-3-hydroxy-3-methyl-2-oxopentanoate  (intracellular)
   Genes: SYNPCCN_2960
   KEGG R05069

18. pyruvate:pyruvate acetaldehydetransferase (decarboxylating) (MNXR392_i), EC 2.2.1.6, 4.1.3.18
   H(+) + 2 pyruvate <=> CO(2) + 2-acetyllactate  (intracellular)
   Genes: SYNPCCN_1400 or SYNPCCN_1407 or SYNPCCN_2310 or MetaCyc_GJOT_1425_MONOMER or MetaCyc_GJOT_1417_MONOMER or MetaCyc_GJOT_2352_MONOMER
   KEGG R00006, R00226

19. 2-Acetolactate methylmutase (MNXR6714_i), EC 1.1.1.86, 5.4.99.3
   3-hydroxy-3-methyl-2-oxobutanoate <=> 2-acetyllactate  (intracellular)
   Genes: SYNPCCN_2960
   KEGG R03052, R05071

20. R01652 (MNXR3962_i), EC 1.1.1.85
   H(+) + (2S)-2-isopropyl-3-oxosuccinate(2-) <=> CO(2) + 4-methyl-2-oxopentanoate  (intracellular)
   Genes: SYNPCCN_1451
   KEGG R01652

21. L-Valine:NAD+ oxidoreductase(deaminating) (MNXR14818_i), EC 1.4.1.23, 1.4.1.9
   H(+) + NADH(2-) + NH4(+) + 3-methyl-2-oxobutanoate <=> L-valine zwitterion + H2O + NAD(+)  (intracellular)
   Genes: SYNPCCN_2827
   KEGG R01434

22. L-Isoleucine:NAD+ oxidoreductase(deaminating) (MNXR14982_i), EC 1.4.1.9
   H2O + L-isoleucine zwitterion + NAD(+) <=> H(+) + NADH(2-) + NH4(+) + (S)-3-methyl-2-oxovalerate  (intracellular)
   Genes: SYNPCCN_2827
   KEGG R02196

23. L-threonine ammonia-lyase (2-oxobutanoate-forming) (MNXR5058_i), EC 4.3.1.19
   NH4(+) + 2-oxobutanoate <=> L-threonine zwitterion  (intracellular)
   Genes: SYNPCCN_0831 or MetaCyc_GJOT_840_MONOMER
   KEGG R00996

24. (R)-2-Methylmalate hydro-lyase (MNXR7636_i), EC 4.2.1.35
   H2O + citraconate(2-) <=> D-citramalate(2-)  (intracellular)
   Genes: SYNPCCN_1722 or SYNPCCN_3030
   KEGG R03896